568814.3 (emmamglass/PATHGENN): Pantothenate and CoA biosynthesis
Organism: Streptococcus suis BM407
13 reactions and 12 genes.
The model file names no subsystems; reactions are grouped by the subsystem or pathway that their identifiers have in BiGG, VMH, KEGG or MetaCyc, so a group may be only a fragment of its pathway.
Identifiers like ssb:SSUBM407_0632 are KEGG genes, often of other species, which seem to stand in for this genome's matching genes.

1. (R)-Pantoate:NADP+ 2-oxidoreductase (rxn37906_c), EC 1.1.1.169
   Pantoate + NADP <=> 2-Dehydropantoate + NADPH + H+  (cytosol)
   Genes: ssb:SSUBM407_0632 or sdz:Asd1617_00381

2. Acetolactate Synthase (rxn33164_c), EC 2.2.1.6
   2 Pyruvate + H+ => ALCTT + CO2  (cytosol)
   Genes: ssb:SSUBM407_1754 or ssb:SSUBM407_1753

3. 2,3-Dihydroxy-3-Methylbutanoate:Nadp+ Oxidoreductase (Isomerizing) (rxn33637_c), EC 1.1.1.86
   NADPH + H+ + ALCTT <=> 2,3-Dihydroxy-isovalerate + NADP  (cytosol)
   Genes: ssb:SSUBM407_1752

4. 2,3-Dihydroxy-3-methylbutanoate hydro-lyase (rxn32553_c), EC 4.2.1.9
   2,3-Dihydroxy-isovalerate => H2O + 3-Methyl-2-oxobutanoate  (cytosol)
   Genes: ssb:SSUBM407_1758

5. CoA:apo-[acyl-carrier-protein] pantetheinephosphotransferase (rxn06023_c), EC 2.7.8.-, 2.7.8.7
   apo-ACP + CoA <=> Adenosine 3-5-bisphosphate + ACP  (cytosol)
   Genes: ssb:SSUBM407_1687

6. ATP:pantothenate 4'-phosphotransferase (rxn02128_c), EC 2.7.1.33, 2.7.1.34
   Pantetheine + ATP <=> Phosphopantetheine + ADP + H+  (cytosol)
   Genes: ssb:SSUBM407_0844

7. Pantetheine-Phosphate Adenylyltransferase (rxn32643_c), EC 2.7.7.3
   ATP + Phosphopantetheine => PPi + Dephospho-CoA  (cytosol)
   Genes: ssb:SSUBM407_1565

8. Dephospho-Coa Kinase (rxn33067_c), EC 2.7.1.24
   Dephospho-CoA + ATP => ADP + CoA + H+  (cytosol)
   Genes: ssb:SSUBM407_0566

9. ATP:pantothenate 4'-phosphotransferase (rxn03047_c), EC 2.7.1.33
   N-Pantothenoylcysteine + ATP <=> ADP + H+ + (R)-4'-Phosphopantothenoyl-L-cysteine  (cytosol)
   Genes: ssb:SSUBM407_0844

10. N-[(R)-4'-Phosphopantothenoyl]-L-cysteine carboxy-lyase (rxn02341_c), EC 4.1.1.36
   (R)-4'-Phosphopantothenoyl-L-cysteine + H+ => Phosphopantetheine + CO2  (cytosol)
   Genes: ssb:SSUBM407_1184

11. ATP:pantothenate 4-phosphotransferase (R03018_c)
   PAN [extracellular] + H2O [cytosol] + ATP [cytosol] => ADP [cytosol] + Phosphate [cytosol] + H+ [cytosol] + PAN [cytosol]

12. ATP:pantothenate 4'-phosphotransferase (rxn12510_c), EC 2.7.1.33
   PAN + ATP <=> ADP + H+ + 4-phosphopantothenate  (cytosol)
   Genes: ssb:SSUBM407_0844

13. (R)-4'-Phosphopantothenate:L-Cysteine Ligase (rxn09177_c), EC 6.3.2.5
   4-phosphopantothenate + L-Cysteine + CTP => CMP + (R)-4'-Phosphopantothenoyl-L-cysteine + PPi + 2 H+  (cytosol)
   Genes: sui:SSUJS14_0778